Base excision repair - Proteus sp. NMG38-2
KEGG pathway pron03410
Organism: Proteus sp. NMG38-2 (Prokaryotes > Bacteria > Enterobacteria > Proteus)
The steps and any description are KEGG's general ones. This genome's genes are matched to them by orthology.
Only part of this genome's gene assignments is listed here.
Class: Genetic Information Processing > Replication and repair

Genes:
  xthA (LG402_11305): exodeoxyribonuclease III [K01142; EC 3.1.11.2]
  nfo (LG402_07250): deoxyribonuclease IV [K01151; EC 3.1.21.2]
  ligA (LG402_13715): DNA ligase (NAD+) [K01972; EC 6.5.1.2]
  polA (LG402_19160): DNA polymerase I [K02335; EC 2.7.7.7]
  mutY (LG402_04700): A/G-specific adenine glycosylase [K03575; EC 3.2.2.31]
  ung (LG402_14150): uracil-DNA glycosylase [K03648; EC 3.2.2.27]
  recJ (LG402_14630): single-stranded-DNA-specific exonuclease [K07462; EC 3.1.-.-]
  mutM (LG402_00125): formamidopyrimidine-DNA glycosylase [K10563; EC 3.2.2.23, 4.2.99.18]
  nth (LG402_09180): endonuclease III [K10773; EC 3.2.2.-, 4.2.99.18]
